Tryptophan metabolism - Salmonella enterica subsp. enterica serovar Agona 24249
KEGG pathway sens00380
Organism: Salmonella enterica subsp. enterica serovar Agona 24249 (Prokaryotes > Bacteria > Enterobacteria > Salmonella)
The steps and any description are KEGG's general ones. This genome's genes are matched to them by orthology.
Class: Metabolism > Amino acid metabolism

## Reactions
* 3-Hydroxyanthranilate => Cinnavalininate. 2 3-Hydroxyanthranilate + 4 Oxygen <=> Cinnavalininate + 2 Superoxide + 2 Hydrogen peroxide + 2 H+ (R02670, EC 1.11.1.21, 1.11.1.6). Catalysed by catalase: katE (Q786_08665); catalase-peroxidase: Q786_20165.
* Indolepyruvate => Indole-3-acetaldehyde. Indolepyruvate <=> Indole-3-acetaldehyde + CO2 (R01974, EC 4.1.1.74). Catalysed by indolepyruvate decarboxylase: Q786_11880.
* 2-Oxoadipate => Glutaryl-CoA. 2-Oxoadipate + CoA + NAD+ <=> Glutaryl-CoA + CO2 + NADH + H+ (R01933, EC 1.2.1.-). Catalysed by dihydrolipoyl dehydrogenase: Q786_00780; 2-oxoglutarate dehydrogenase E2 component (dihydrolipoamide succinyltransferase): Q786_03565.
* Crotonoyl-CoA => (S)-3-Hydroxybutanoyl-CoA. (S)-3-Hydroxybutanoyl-CoA <=> Crotonoyl-CoA + H2O (R03026, EC 4.2.1.17). Catalysed by 3-hydroxyacyl-CoA dehydrogenase / enoyl-CoA hydratase / 3-hydroxybutyryl-CoA epimerase: Q786_11790; 3-hydroxyacyl-CoA dehydrogenase / enoyl-CoA hydratase / 3-hydroxybutyryl-CoA epimerase / enoyl-CoA isomerase: Q786_19525.
* (S)-3-Hydroxybutanoyl-CoA => Acetoacetyl-CoA. (S)-3-Hydroxybutanoyl-CoA + NAD+ <=> Acetoacetyl-CoA + NADH + H+ (R01975, EC 1.1.1.35). Catalysed by 3-hydroxyacyl-CoA dehydrogenase / enoyl-CoA hydratase / 3-hydroxybutyryl-CoA epimerase: Q786_11790; 3-hydroxyacyl-CoA dehydrogenase / enoyl-CoA hydratase / 3-hydroxybutyryl-CoA epimerase / enoyl-CoA isomerase: Q786_19525.
* Acetoacetyl-CoA => Acetyl-CoA. 2 Acetyl-CoA <=> CoA + Acetoacetyl-CoA (R00238, EC 2.3.1.9). Catalysed by acetyl-CoA C-acetyltransferase: Q786_14605.
